AGORA2 Veillonella parvula Te3 DSM 2008: Glycerophospholipid metabolism
Organism: Veillonella parvula Te3 DSM 2008
93 reactions and 9 genes.

1. 14-methyl-hexa-decanoyl-ACP[acyl-carrier-protein] transferase, EC 2.3.1.180
   14-methyl-hexa-decanoyl-ACP + Coenzyme A ⇌ acyl carrier protein + fa12coa,Anteiso-C17:0 CoA Anteisoheptadecanoyl-CoA  (cytosol)
   Genes: 479436.15.peg.696

2. 2-methylbutanoyl-CoA[acyl-carrier-protein] transferase, EC 2.3.1.180
   2-methylbutanoyl-CoA(4-) + acyl carrier protein ⇌ 2-methylbutanoyl-ACP,2-methylbutyryl-ACP + Coenzyme A  (cytosol)
   Genes: 479436.15.peg.696

3. 12-methyl-tetra-decanoyl-ACP[acyl-carrier-protein] transferase, EC 2.3.1.180
   12-methyl-tetra-decanoyl-ACP + Coenzyme A ⇌ acyl carrier protein + fa4coa,Anteiso-C15:0 CoA Anteisopentadecanoyl-CoA  (cytosol)
   Genes: 479436.15.peg.696

4. 2-methylpropionyl-CoA[acyl-carrier-protein] transferase, EC 2.3.1.180
   acyl carrier protein + isobutyryl-CoA(4-) ⇌ 2-methylpropionyl-ACP,isobutyryl-ACP + Coenzyme A  (cytosol)
   Genes: 479436.15.peg.696

5. 14-methyl-pentadecanoyl-ACP[acyl-carrier-protein] transferase, EC 2.3.1.180
   14-methyl-pentadecanoyl-ACP + Coenzyme A ⇌ acyl carrier protein + fa6coa,Iso-C16:0 CoA Isohexadecanoyl-CoA  (cytosol)
   Genes: 479436.15.peg.696

6. 15-methyl-hexa-decanoyl-ACP[acyl-carrier-protein] transferase, EC 2.3.1.180
   15-methyl-hexa-decanoyl-ACP + Coenzyme A ⇌ acyl carrier protein + fa11coa, Iso-C17:0 CoA Isoheptadecanoyl-CoA  (cytosol)
   Genes: 479436.15.peg.696

7. 13-methyl-tetra-decanoyl-ACP[acyl-carrier-protein] transferase, EC 2.3.1.180
   13-methyl-tetra-decanoyl-ACP + Coenzyme A ⇌ acyl carrier protein + fa3coa,Iso-C15:0 CoA Isopentadecanoyl-CoA  (cytosol)
   Genes: 479436.15.peg.696

8. 12-methyl-tridecanoyl-ACP[acyl-carrier-protein] transferase, EC 2.3.1.180
   12-methyl-tridecanoyl-ACP + Coenzyme A ⇌ acyl carrier protein + fa1coa,Iso-C14:0 CoA Isotetradecanoyl-CoA  (cytosol)
   Genes: 479436.15.peg.696

9. 3-methylbutanoyl-CoA[acyl-carrier-protein] transferase, EC 2.3.1.180
   acyl carrier protein + Isovaleryl-CoA ⇌ 3-methylbutanoyl-ACP,isovaleryl-ACP + Coenzyme A  (cytosol)
   Genes: 479436.15.peg.696

10. hexadecanoyl-ACP[acyl-carrier-protein] transferase, EC 2.3.1.180
   Coenzyme A + Palmitoyl-ACP (n-C16:0ACP) ⇌ acyl carrier protein + Palmitoyl-CoA (n-C16:0CoA)  (cytosol)
   Genes: 479436.15.peg.696

11. stearyl-ACP[acyl-carrier-protein] transferase, EC 2.3.1.180
   Coenzyme A + Octadecanoyl-ACP (n-C18:0ACP) ⇌ acyl carrier protein + Stearoyl-CoA (n-C18:0CoA)  (cytosol)
   Genes: 479436.15.peg.696

12. tetradecanoyl-ACP[acyl-carrier-protein] transferase, EC 2.3.1.180
   Coenzyme A + Myristoyl-ACP (n-C14:0ACP) ⇌ acyl carrier protein + Tetradecanoyl-CoA (n-C14:0CoA)  (cytosol)
   Genes: 479436.15.peg.696

13. myristoyl-1-acylglycerol-3-phosphate O-acyltransferase, EC 2.3.1.51
   1-tetradecanoyl-sn-glycerol 3-phosphate + Tetradecanoyl-CoA (n-C14:0CoA) → Coenzyme A + 1,2-ditetradecanoyl-sn-glycerol 3-phosphate  (cytosol)
   Genes: 479436.15.peg.823

14. CDP-diacylglycerol synthetase (n-C14:0), EC 2.7.7.41
   CTP + proton + 1,2-ditetradecanoyl-sn-glycerol 3-phosphate → CDP-1,2-ditetradecanoylglycerol + Diphosphate  (cytosol)
   Genes: 479436.15.peg.855

15. Phosphatidylserine syntase (n-C14:0), EC 2.7.8.8
   CDP-1,2-ditetradecanoylglycerol + L-serine → CMP + proton + phosphatidylserine (ditetradecanoyl, n-C14:0)  (cytosol)
   Genes: 479436.15.peg.1043

16. Phosphatidylserine decarboxylase (n-C14:0), EC 4.1.1.65
   proton + phosphatidylserine (ditetradecanoyl, n-C14:0) → Carbon dioxide + phosphatidylethanolamine (ditetradecanoyl, n-C14:0)  (cytosol)
   Genes: 479436.15.peg.1044

17. stearoyl-1-acylglycerol-3-phosphate O-acyltransferase, EC 2.3.1.51
   1-octadecanoyl-sn-glycerol 3-phosphate + Stearoyl-CoA (n-C18:0CoA) → Coenzyme A + 1,2-dioctadecanoyl-sn-glycerol 3-phosphate  (cytosol)
   Genes: 479436.15.peg.823

18. CDP-diacylglycerol synthetase (n-C18:0), EC 2.7.7.41
   CTP + proton + 1,2-dioctadecanoyl-sn-glycerol 3-phosphate → CDP-1,2-dioctadecanoylglycerol + Diphosphate  (cytosol)
   Genes: 479436.15.peg.855

19. Phosphatidylglycerol synthase (n-C18:0), EC 2.7.8.5
   CDP-1,2-dioctadecanoylglycerol + Glycerol 3-phosphate → CMP + proton + Phosphatidylglycerophosphate (dioctadecanoyl, n-C18:0)  (cytosol)

20. phosphatidylglycerol phosphate phosphatase (n-C18:0), EC 3.1.3.27
   Water + Phosphatidylglycerophosphate (dioctadecanoyl, n-C18:0) → Phosphatidylglycerol (dioctadecanoyl, n-C18:0) + hydrogenphosphate  (cytosol)

21. stearoyl-cardiolipin synthase, EC 2.7.8.-
   2 Phosphatidylglycerol (dioctadecanoyl, n-C18:0) ⇌ cardiolipin (tetraoctadecanoyl, n-C18:0) + Glycerol  (cytosol)

22. anteisoheptadecanoyl-cardiolipin synthase, EC 2.7.8.-
   2 Phosphatidylglycerol (14-methyl-hexadecanoyl, anteiso-C17) ⇌ cardiolipin (14-methyl-hexadecanoyl, anteiso-C17) + Glycerol  (cytosol)

23. isoheptadecanoyl-cardiolipin synthase, EC 2.7.8.-
   2 Phosphatidylglycerol (15-methyl-hexadecanoyl, iso-C17) ⇌ cardiolipin (15-methyl-hexadecanoyl, iso-C17) + Glycerol  (cytosol)

24. Glycerol dehydrogenase, EC 1.1.1.6
   Glycerol + Nicotinamide adenine dinucleotide → glycerone + proton + Nicotinamide adenine dinucleotide - reduced  (cytosol)
   Genes: 479436.15.peg.1580

25. Phosphatidylserine syntase (n-C18:0), EC 2.7.8.8
   CDP-1,2-dioctadecanoylglycerol + L-serine → CMP + proton + phosphatidylserine (dioctadecanoyl, n-C18:0)  (cytosol)
   Genes: 479436.15.peg.1043

26. Phosphatidylserine decarboxylase (n-C18:0), EC 4.1.1.65
   proton + phosphatidylserine (dioctadecanoyl, n-C18:0) → Carbon dioxide + phosphatidylethanolamine (dioctadecanoyl, n-C18:0)  (cytosol)
   Genes: 479436.15.peg.1044

27. palmitoyl-1-acylglycerol-3-phosphate O-acyltransferase, EC 2.3.1.51
   1-hexadecanoyl-sn-glycerol 3-phosphate + Palmitoyl-CoA (n-C16:0CoA) → Coenzyme A + 1,2-dihexadecanoyl-sn-glycerol 3-phosphate  (cytosol)
   Genes: 479436.15.peg.823

28. CDP-diacylglycerol synthetase (n-C16:0), EC 2.7.7.41
   CTP + proton + 1,2-dihexadecanoyl-sn-glycerol 3-phosphate → CDP-1,2-dihexadecanoylglycerol + Diphosphate  (cytosol)
   Genes: 479436.15.peg.855

29. Phosphatidylserine syntase (n-C16:0), EC 2.7.8.8
   CDP-1,2-dihexadecanoylglycerol + L-serine → CMP + proton + phosphatidylserine (dihexadecanoyl, n-C16:0)  (cytosol)
   Genes: 479436.15.peg.1043

30. Phosphatidylserine decarboxylase (n-C16:0), EC 4.1.1.65
   proton + phosphatidylserine (dihexadecanoyl, n-C16:0) → Carbon dioxide + phosphatidylethanolamine (dihexadecanoyl, n-C16:0)  (cytosol)
   Genes: 479436.15.peg.1044

31. isotetradecanoyl-1-acylglycerol-3-phosphate O-acyltransferase, EC 2.3.1.51
   1-isotetradecanoyl-sn-glycerol 3-phosphate (12-methyl-tridecanoyl, iso-C14) + fa1coa,Iso-C14:0 CoA Isotetradecanoyl-CoA → Coenzyme A + proton + 1,2-diisotetradecanoyl-sn-glycerol 3-phosphate (12-methyl-tridecanoyl, iso-C14)  (cytosol)
   Genes: 479436.15.peg.823

32. isotetradecanoyl-phosphatidate cytidylyltransferase, EC 2.7.7.41
   CTP + proton + 1,2-diisotetradecanoyl-sn-glycerol 3-phosphate (12-methyl-tridecanoyl, iso-C14) → CDP-1,2-diisotetradecanoylglycerol (12-methyl-tridecanoyl, iso-C14) + Diphosphate  (cytosol)
   Genes: 479436.15.peg.855

33. isotetradecanoyl-CDPdiacylglycerol-serine O-phosphatidyltransferase, EC 2.7.8.8
   CDP-1,2-diisotetradecanoylglycerol (12-methyl-tridecanoyl, iso-C14) + L-serine → CMP + proton + Phosphatidylserine (12-methyl-tridecanoyl, iso-C14)  (cytosol)
   Genes: 479436.15.peg.1043

34. isotetradecanoyl-phosphatidylserine decarboxylase, EC 4.1.1.65
   proton + Phosphatidylserine (12-methyl-tridecanoyl, iso-C14) → Carbon dioxide + Phosphatidylethanolamine (12-methyl-tridecanoyl, iso-C14)  (cytosol)
   Genes: 479436.15.peg.1044

35. isotetradecanoyl-glycerol-3-phosphate O-acyltransferase, EC 2.3.1.15
   Glycerol 3-phosphate + proton + fa1coa,Iso-C14:0 CoA Isotetradecanoyl-CoA → 1-isotetradecanoyl-sn-glycerol 3-phosphate (12-methyl-tridecanoyl, iso-C14) + Coenzyme A  (cytosol)
   Genes: 479436.15.peg.826 and 479436.15.peg.693

36. isopentadecanoyl-1-acylglycerol-3-phosphate O-acyltransferase, EC 2.3.1.51
   1-isopentadecanoyl-sn-glycerol 3-phosphate (13-methyl-tetradecanoyl, iso-C15) + fa3coa,Iso-C15:0 CoA Isopentadecanoyl-CoA → Coenzyme A + proton + 1,2-diisopentadecanoyl-sn-glycerol 3-phosphate (13-methyl-tetradecanoyl, iso-C15)  (cytosol)
   Genes: 479436.15.peg.823

37. isopentadecanoyl-phosphatidate cytidylyltransferase, EC 2.7.7.41
   CTP + proton + 1,2-diisopentadecanoyl-sn-glycerol 3-phosphate (13-methyl-tetradecanoyl, iso-C15) → CDP-1,2-diisopentadecanoylglycerol (13-methyl-tetradecanoyl, iso-C15) + Diphosphate  (cytosol)
   Genes: 479436.15.peg.855

38. isopentadecanoyl-CDPdiacylglycerol-serine O-phosphatidyltransferase, EC 2.7.8.8
   CDP-1,2-diisopentadecanoylglycerol (13-methyl-tetradecanoyl, iso-C15) + L-serine → CMP + proton + Phosphatidylserine (13-methyl-tetradecanoyl, iso-C15)  (cytosol)
   Genes: 479436.15.peg.1043

39. isopentadecanoyl-phosphatidylserine decarboxylase, EC 4.1.1.65
   proton + Phosphatidylserine (13-methyl-tetradecanoyl, iso-C15) → Carbon dioxide + Phosphatidylethanolamine (13-methyl-tetradecanoyl, iso-C15)  (cytosol)
   Genes: 479436.15.peg.1044

40. isopentadecanoyl-glycerol-3-phosphate O-acyltransferase, EC 2.3.1.15
   Glycerol 3-phosphate + proton + fa3coa,Iso-C15:0 CoA Isopentadecanoyl-CoA → 1-isopentadecanoyl-sn-glycerol 3-phosphate (13-methyl-tetradecanoyl, iso-C15) + Coenzyme A  (cytosol)
   Genes: 479436.15.peg.826 and 479436.15.peg.693

41. isoheptadecanoyl-1-acylglycerol-3-phosphate O-acyltransferase, EC 2.3.1.51
   1-isoheptadecanoyl-sn-glycerol 3-phosphate (15-methyl-hexadecanoyl, iso-C17) + fa11coa, Iso-C17:0 CoA Isoheptadecanoyl-CoA → Coenzyme A + 1,2-diisoheptadecanoyl-sn-glycerol 3-phosphate (15-methyl-hexadecanoyl, iso-C17)  (cytosol)
   Genes: 479436.15.peg.823

42. isoheptadecanoyl-phosphatidate cytidylyltransferase, EC 2.7.7.41
   CTP + proton + 1,2-diisoheptadecanoyl-sn-glycerol 3-phosphate (15-methyl-hexadecanoyl, iso-C17) → CDP-1,2-diisoheptadecanoylglycerol (15-methyl-hexadecanoyl, iso-C17) + Diphosphate  (cytosol)
   Genes: 479436.15.peg.855

43. isoheptadecanoyl-CDPdiacylglycerolsn-glycerol-3-phosphate 3-phosphatidyltransferase, EC 2.7.8.5
   CDP-1,2-diisoheptadecanoylglycerol (15-methyl-hexadecanoyl, iso-C17) + Glycerol 3-phosphate → CMP + proton + Phosphatidylglycerophosphate (15-methyl-hexadecanoyl, iso-C17)  (cytosol)

44. isoheptadecanoyl-Phosphatidylglycerophosphate phosphohydrolase, EC 3.1.3.27
   Water + Phosphatidylglycerophosphate (15-methyl-hexadecanoyl, iso-C17) → Phosphatidylglycerol (15-methyl-hexadecanoyl, iso-C17) + hydrogenphosphate  (cytosol)

45. isoheptadecanoyl-CDPdiacylglycerol-serine O-phosphatidyltransferase, EC 2.7.8.8
   CDP-1,2-diisoheptadecanoylglycerol (15-methyl-hexadecanoyl, iso-C17) + L-serine → CMP + proton + Phosphatidylserine (15-methyl-hexadecanoyl, iso-C17)  (cytosol)
   Genes: 479436.15.peg.1043

46. isoheptadecanoyl-phosphatidylserine decarboxylase, EC 4.1.1.65
   proton + Phosphatidylserine (15-methyl-hexadecanoyl, iso-C17) → Carbon dioxide + Phosphatidylethanolamine (15-methyl-hexadecanoyl, iso-C17)  (cytosol)
   Genes: 479436.15.peg.1044

47. isoheptadecanoyl-glycerol-3-phosphate O-acyltransferase, EC 2.3.1.15
   Glycerol 3-phosphate + fa11coa, Iso-C17:0 CoA Isoheptadecanoyl-CoA → 1-isoheptadecanoyl-sn-glycerol 3-phosphate (15-methyl-hexadecanoyl, iso-C17) + Coenzyme A  (cytosol)
   Genes: 479436.15.peg.826 and 479436.15.peg.693

48. isohexadecanoyl-1-acylglycerol-3-phosphate O-acyltransferase, EC 2.3.1.51
   1-isohexadecanoyl-sn-glycerol 3-phosphate (14-methyl-pentadecanoyl, iso-C16) + fa6coa,Iso-C16:0 CoA Isohexadecanoyl-CoA → Coenzyme A + proton + 1,2-diisohexadecanoyl-sn-glycerol 3-phosphate (14-methyl-pentadecanoyl, iso-C16)  (cytosol)
   Genes: 479436.15.peg.823

49. isohexadecanoyl-phosphatidate cytidylyltransferase, EC 2.7.7.41
   CTP + proton + 1,2-diisohexadecanoyl-sn-glycerol 3-phosphate (14-methyl-pentadecanoyl, iso-C16) → CDP-1,2-diisohexadecanoylglycerol (14-methyl-pentadecanoyl, iso-C16) + Diphosphate  (cytosol)
   Genes: 479436.15.peg.855

50. isohexadecanoyl-CDPdiacylglycerol-serine O-phosphatidyltransferase, EC 2.7.8.8
   CDP-1,2-diisohexadecanoylglycerol (14-methyl-pentadecanoyl, iso-C16) + L-serine → CMP + proton + Phosphatidylserine (14-methyl-pentadecanoyl, iso-C16)  (cytosol)
   Genes: 479436.15.peg.1043

51. isohexadecanoyl-phosphatidylserine decarboxylase, EC 4.1.1.65
   proton + Phosphatidylserine (14-methyl-pentadecanoyl, iso-C16) → Carbon dioxide + Phosphatidylethanolamine (14-methyl-pentadecanoyl, iso-C16)  (cytosol)
   Genes: 479436.15.peg.1044

52. isohexadecanoyl-glycerol-3-phosphate O-acyltransferase, EC 2.3.1.15
   Glycerol 3-phosphate + proton + fa6coa,Iso-C16:0 CoA Isohexadecanoyl-CoA → 1-isohexadecanoyl-sn-glycerol 3-phosphate (14-methyl-pentadecanoyl, iso-C16) + Coenzyme A  (cytosol)
   Genes: 479436.15.peg.826 and 479436.15.peg.693

53. anteisopentadecanoyl-1-acylglycerol-3-phosphate O-acyltransferase, EC 2.3.1.51
   1-anteisopentadecanoyl-sn-glycerol 3-phosphate (12-methyl-tetradecanoyl, anteiso-C15) + fa4coa,Anteiso-C15:0 CoA Anteisopentadecanoyl-CoA → Coenzyme A + proton + 1,2-dianteisopentadecanoyl-sn-glycerol 3-phosphate (12-methyl-tetradecanoyl, anteiso-C15)  (cytosol)
   Genes: 479436.15.peg.823

54. anteisopentadecanoyl-phosphatidate cytidylyltransferase, EC 2.7.7.41
   CTP + proton + 1,2-dianteisopentadecanoyl-sn-glycerol 3-phosphate (12-methyl-tetradecanoyl, anteiso-C15) → CDP-1,2-dianteisopentadecanoylglycerol (12-methyl-tetradecanoyl, anteiso-C15) + Diphosphate  (cytosol)
   Genes: 479436.15.peg.855

55. anteisopentadecanoyl-CDPdiacylglycerol-serine O-phosphatidyltransferase, EC 2.7.8.8
   CDP-1,2-dianteisopentadecanoylglycerol (12-methyl-tetradecanoyl, anteiso-C15) + L-serine → CMP + proton + Phosphatidylserine (12-methyl-tetradecanoyl, anteiso-C15)  (cytosol)
   Genes: 479436.15.peg.1043

56. anteisopentadecanoyl-phosphatidylserine decarboxylase, EC 4.1.1.65
   proton + Phosphatidylserine (12-methyl-tetradecanoyl, anteiso-C15) → Carbon dioxide + Phosphatidylethanolamine (12-methyl-tetradecanoyl, anteiso-C15)  (cytosol)
   Genes: 479436.15.peg.1044

57. anteisopentadecanoyl-glycerol-3-phosphate O-acyltransferase, EC 2.3.1.15
   fa4coa,Anteiso-C15:0 CoA Anteisopentadecanoyl-CoA + Glycerol 3-phosphate + proton → 1-anteisopentadecanoyl-sn-glycerol 3-phosphate (12-methyl-tetradecanoyl, anteiso-C15) + Coenzyme A  (cytosol)
   Genes: 479436.15.peg.826 and 479436.15.peg.693

58. anteisoheptadecanoyl-1-acylglycerol-3-phosphate O-acyltransferase, EC 2.3.1.51
   1-anteisoheptadecanoyl-sn-glycerol 3-phosphate (14-methyl-hexadecanoyl, anteiso-C17) + fa12coa,Anteiso-C17:0 CoA Anteisoheptadecanoyl-CoA → Coenzyme A + 1,2-dianteisoheptadecanoyl-sn-glycerol 3-phosphate (14-methyl-hexadecanoyl, anteiso-C17)  (cytosol)
   Genes: 479436.15.peg.823

59. anteisoheptadecanoyl-phosphatidate cytidylyltransferase, EC 2.7.7.41
   CTP + proton + 1,2-dianteisoheptadecanoyl-sn-glycerol 3-phosphate (14-methyl-hexadecanoyl, anteiso-C17) → CDP-1,2-dianteisoheptadecanoylglycerol (14-methyl-hexadecanoyl, anteiso-C17) + Diphosphate  (cytosol)
   Genes: 479436.15.peg.855

60. anteisoheptadecanoyl-CDPdiacylglycerolsn-glycerol-3-phosphate 3-phosphatidyltransferase, EC 2.7.8.5
   CDP-1,2-dianteisoheptadecanoylglycerol (14-methyl-hexadecanoyl, anteiso-C17) + Glycerol 3-phosphate → CMP + proton + Phosphatidylglycerophosphate (14-methyl-hexadecanoyl, anteiso-C17)  (cytosol)

61. anteisoheptadecanoyl-Phosphatidylglycerophosphate phosphohydrolase, EC 3.1.3.27
   Water + Phosphatidylglycerophosphate (14-methyl-hexadecanoyl, anteiso-C17) → Phosphatidylglycerol (14-methyl-hexadecanoyl, anteiso-C17) + hydrogenphosphate  (cytosol)

62. anteisoheptadecanoyl-CDPdiacylglycerol-serine O-phosphatidyltransferase, EC 2.7.8.8
   CDP-1,2-dianteisoheptadecanoylglycerol (14-methyl-hexadecanoyl, anteiso-C17) + L-serine → CMP + proton + Phosphatidylserine (14-methyl-hexadecanoyl, anteiso-C17)  (cytosol)
   Genes: 479436.15.peg.1043

63. anteisoheptadecanoyl-phosphatidylserine decarboxylase, EC 4.1.1.65
   proton + Phosphatidylserine (14-methyl-hexadecanoyl, anteiso-C17) → Carbon dioxide + Phosphatidylethanolamine (14-methyl-hexadecanoyl, anteiso-C17)  (cytosol)
   Genes: 479436.15.peg.1044

64. anteisoheptadecanoyl-glycerol-3-phosphate O-acyltransferase, EC 2.3.1.15
   fa12coa,Anteiso-C17:0 CoA Anteisoheptadecanoyl-CoA + Glycerol 3-phosphate → 1-anteisoheptadecanoyl-sn-glycerol 3-phosphate (14-methyl-hexadecanoyl, anteiso-C17) + Coenzyme A  (cytosol)
   Genes: 479436.15.peg.826 and 479436.15.peg.693

65. 6-carboxyhexanoate-CoA ligase, EC 6.2.1.14
   ATP + Coenzyme A + Pimelate → AMP + Pimeloyl-CoA + Diphosphate  (cytosol)

66. glycerol-3-phosphate acyltransferase (C12:0), EC 2.3.1.15
   Dodecanoyl-ACP (n-C12:0ACP) + Glycerol 3-phosphate → 1-acyl-sn-glycerol 3-phosphate(2-) + acyl carrier protein  (cytosol)
   Genes: 479436.15.peg.826 and 479436.15.peg.693

67. 1-tetradecanoyl-sn-glycerol 3-phosphate O-acyltransferase (n-C12:0), EC 2.3.1.51
   1-acyl-sn-glycerol 3-phosphate(2-) + Dodecanoyl-ACP (n-C12:0ACP) → acyl carrier protein + 1,2-didodecanoyl-sn-glycerol 3-phosphate  (cytosol)
   Genes: 479436.15.peg.823

68. CDP-diacylglycerol synthetase (n-C12:0), EC 2.7.7.41
   CTP + proton + 1,2-didodecanoyl-sn-glycerol 3-phosphate → CDP-1,2-didodecanoylglycerol + Diphosphate  (cytosol)
   Genes: 479436.15.peg.855

69. Phosphatidylserine syntase (n-C12:0), EC 2.7.8.8
   CDP-1,2-didodecanoylglycerol + L-serine → CMP + proton + phosphatidylserine (didodecanoyl, n-C12:0)  (cytosol)
   Genes: 479436.15.peg.1043

70. Phosphatidylserine decarboxylase (n-C12:0), EC 4.1.1.65
   proton + phosphatidylserine (didodecanoyl, n-C12:0) → Carbon dioxide + phosphatidylethanolamine (didodecanoyl, n-C12:0)  (cytosol)
   Genes: 479436.15.peg.1044

71. glycerol-3-phosphate acyltransferase (C14:0), EC 2.3.1.15
   Glycerol 3-phosphate + Myristoyl-ACP (n-C14:0ACP) → 1-tetradecanoyl-sn-glycerol 3-phosphate + acyl carrier protein  (cytosol)
   Genes: 479436.15.peg.826 and 479436.15.peg.693

72. 1-tetradecanoyl-sn-glycerol 3-phosphate O-acyltransferase (n-C14:0), EC 2.3.1.51
   1-tetradecanoyl-sn-glycerol 3-phosphate + Myristoyl-ACP (n-C14:0ACP) → acyl carrier protein + 1,2-ditetradecanoyl-sn-glycerol 3-phosphate  (cytosol)
   Genes: 479436.15.peg.823

73. glycerol-3-phosphate acyltransferase (C14:1), EC 2.3.1.15
   Glycerol 3-phosphate + cis-tetradec-7-enoyl-[acyl-carrier protein] (n-C14:1) → 1-tetradec-7-enoyl-sn-glycerol 3-phosphate + acyl carrier protein  (cytosol)
   Genes: 479436.15.peg.826 and 479436.15.peg.693

74. 1-tetradec-7-enoyl-sn-glycerol 3-phosphate O-acyltransferase (n-C14:1), EC 2.3.1.51
   1-tetradec-7-enoyl-sn-glycerol 3-phosphate + cis-tetradec-7-enoyl-[acyl-carrier protein] (n-C14:1) → acyl carrier protein + 1,2-ditetradec-7-enoyl-sn-glycerol 3-phosphate  (cytosol)
   Genes: 479436.15.peg.823

75. CDP-diacylglycerol synthetase (n-C14:1), EC 2.7.7.41
   CTP + proton + 1,2-ditetradec-7-enoyl-sn-glycerol 3-phosphate → CDP-1,2-ditetradec-7-enoylglycerol + Diphosphate  (cytosol)
   Genes: 479436.15.peg.855

76. Phosphatidylserine syntase (n-C14:1), EC 2.7.8.8
   CDP-1,2-ditetradec-7-enoylglycerol + L-serine → CMP + proton + phosphatidylserine (ditetradec-7-enoyl, n-C14:1)  (cytosol)
   Genes: 479436.15.peg.1043

77. Phosphatidylserine decarboxylase (n-C14:1), EC 4.1.1.65
   proton + phosphatidylserine (ditetradec-7-enoyl, n-C14:1) → Carbon dioxide + phosphatidylethanolamine (ditetradec-7-enoyl, n-C14:1)  (cytosol)
   Genes: 479436.15.peg.1044

78. glycerol-3-phosphate acyltransferase (C16:0), EC 2.3.1.15
   Glycerol 3-phosphate + Palmitoyl-ACP (n-C16:0ACP) → 1-hexadecanoyl-sn-glycerol 3-phosphate + acyl carrier protein  (cytosol)
   Genes: 479436.15.peg.826 and 479436.15.peg.693

79. 1-hexadecanoyl-sn-glycerol 3-phosphate O-acyltransferase (n-C16:0), EC 2.3.1.51
   1-hexadecanoyl-sn-glycerol 3-phosphate + Palmitoyl-ACP (n-C16:0ACP) → acyl carrier protein + 1,2-dihexadecanoyl-sn-glycerol 3-phosphate  (cytosol)
   Genes: 479436.15.peg.823

80. glycerol-3-phosphate acyltransferase (C16:1), EC 2.3.1.15
   Glycerol 3-phosphate + cis-hexadec-9-enoyl-[acyl-carrier protein] (n-C16:1) → 1-hexadec-9-enoyl-sn-glycerol 3-phosphate + acyl carrier protein  (cytosol)
   Genes: 479436.15.peg.826 and 479436.15.peg.693

81. 1-hexadec-7-enoyl-sn-glycerol 3-phosphate O-acyltransferase (n-C16:1), EC 2.3.1.51
   1-hexadec-9-enoyl-sn-glycerol 3-phosphate + cis-hexadec-9-enoyl-[acyl-carrier protein] (n-C16:1) → acyl carrier protein + 1,2-dihexadec-9-enoyl-sn-glycerol 3-phosphate  (cytosol)
   Genes: 479436.15.peg.823

82. CDP-diacylglycerol synthetase (n-C16:1), EC 2.7.7.41
   CTP + proton + 1,2-dihexadec-9-enoyl-sn-glycerol 3-phosphate → CDP-1,2-dihexadec-9-enoylglycerol + Diphosphate  (cytosol)
   Genes: 479436.15.peg.855

83. Phosphatidylserine syntase (n-C16:1), EC 2.7.8.8
   CDP-1,2-dihexadec-9-enoylglycerol + L-serine → CMP + proton + phosphatidylserine (dihexadec-9-enoyl, n-C16:1)  (cytosol)
   Genes: 479436.15.peg.1043

84. Phosphatidylserine decarboxylase (n-C16:1), EC 4.1.1.65
   proton + phosphatidylserine (dihexadec-9-enoyl, n-C16:1) → Carbon dioxide + phosphatidylethanolamine (dihexadec-9enoyl, n-C16:1)  (cytosol)
   Genes: 479436.15.peg.1044

85. glycerol-3-phosphate acyltransferase (C18:0), EC 2.3.1.15
   Glycerol 3-phosphate + Octadecanoyl-ACP (n-C18:0ACP) → 1-octadecanoyl-sn-glycerol 3-phosphate + acyl carrier protein  (cytosol)
   Genes: 479436.15.peg.826 and 479436.15.peg.693

86. 1-octadecanoyl-sn-glycerol 3-phosphate O-acyltransferase (n-C18:0), EC 2.3.1.51
   1-octadecanoyl-sn-glycerol 3-phosphate + Octadecanoyl-ACP (n-C18:0ACP) → acyl carrier protein + 1,2-dioctadecanoyl-sn-glycerol 3-phosphate  (cytosol)
   Genes: 479436.15.peg.823

87. glycerol-3-phosphate acyltransferase (C18:1), EC 2.3.1.15
   Glycerol 3-phosphate + cis-octadec-11-enoyl-[acyl-carrier protein] (n-C18:1) → 1-octadec-11-enoyl-sn-glycerol 3-phosphate + acyl carrier protein  (cytosol)
   Genes: 479436.15.peg.826 and 479436.15.peg.693

88. 1-octadec-7-enoyl-sn-glycerol 3-phosphate O-acyltransferase (n-C18:1), EC 2.3.1.51
   1-octadec-11-enoyl-sn-glycerol 3-phosphate + cis-octadec-11-enoyl-[acyl-carrier protein] (n-C18:1) → acyl carrier protein + 1,2-dioctadec-11-enoyl-sn-glycerol 3-phosphate  (cytosol)
   Genes: 479436.15.peg.823

89. CDP-diacylglycerol synthetase (n-C18:1), EC 2.7.7.41
   CTP + proton + 1,2-dioctadec-11-enoyl-sn-glycerol 3-phosphate → CDP-1,2-dioctadec-11-enoylglycerol + Diphosphate  (cytosol)
   Genes: 479436.15.peg.855

90. Phosphatidylserine syntase (n-C18:1), EC 2.7.8.8
   CDP-1,2-dioctadec-11-enoylglycerol + L-serine → CMP + proton + phosphatidylserine (dioctadec-11-enoyl, n-C18:1)  (cytosol)
   Genes: 479436.15.peg.1043

91. Phosphatidylserine decarboxylase (n-C18:1), EC 4.1.1.65
   proton + phosphatidylserine (dioctadec-11-enoyl, n-C18:1) → Carbon dioxide + phosphatidylethanolamine (dioctadec-11-enoyl, n-C18:1)  (cytosol)
   Genes: 479436.15.peg.1044

92. Glycerol-3-Phosphate Dehydrogenase (NAD), EC 1.1.1.94
   Glycerol 3-phosphate + Nicotinamide adenine dinucleotide ⇌ Dihydroxyacetone phosphate + proton + Nicotinamide adenine dinucleotide - reduced  (cytosol)
   Genes: 479436.15.peg.827

93. glycerol-3-phosphate dehydrogenase (NADP), EC 1.1.1.94
   Glycerol 3-phosphate + Nicotinamide adenine dinucleotide phosphate → Dihydroxyacetone phosphate + proton + Nicotinamide adenine dinucleotide phosphate - reduced  (cytosol)
   Genes: 479436.15.peg.827

Genes: 479436.15.peg.696, 479436.15.peg.823, 479436.15.peg.855, 479436.15.peg.826, 479436.15.peg.693, 479436.15.peg.827, 479436.15.peg.1580, 479436.15.peg.1044, 479436.15.peg.1043